AGORA2 Enterococcus faecium PC4 1: Folate metabolism
Organism: Enterococcus faecium PC4 1
19 reactions and 31 genes.

- 5-formyltetrahydrofolate(2-) + L-glutamate <=> H+ + N-Formyl-L-glutamate + 5,6,7,8-Tetrahydrofolate in the cytosol. 5-Formyltetrahydrofolate:L-glutamate N-formiminotransferase, encoded by CUO_RS12690 or WP_002310428.1.
- 7,8-Dihydrofolate + H+ + NADPH <=> NADP+ + 5,6,7,8-Tetrahydrofolate in the cytosol. Dihydrofolate Reductase (EC 1.5.1.3), encoded by 791161.5.1376_12.peg or 791161.5.217_12.peg or 791161.5.792_12.peg. Rhea 15012; KEGG R00939; MetaNetX MNXR97401.
- ATP + L-glutamate + 5,6,7,8-Tetrahydrofolate => ADP + H+ + phosphate + Tetrahydrofolyl-[Glu](2) in the cytosol. TetrahydrofolateL-glutamate gamma-ligase (ADP-forming) (EC 6.3.2.17), encoded by 791161.5.1011_11_19.peg or 791161.5.1107_11_19.peg. MetaNetX MNXR82872.
- ATP + Formate + 5,6,7,8-Tetrahydrofolate => 10-Formyltetrahydrofolate + ADP + phosphate in the cytosol. Formate-Tetrahydrofolate Ligase (EC 6.3.2.17), encoded by CUO_RS06110 or CUO_RS09140 or WP_002320222.1 or WP_002313787.1. MetaNetX MNXR2319.
- 10-Formyltetrahydrofolate + ATP + 4 L-glutamate => 10-formyltetrahydrofolate-[Glu](5) + ADP + 3 H2O + H+ + phosphate in the cytosol. Folylpolyglutamate Synthetase (10Fthf) (EC 6.3.2.17), encoded by CUO_RS08670 and CUO_RS08670. MetaNetX MNXR81305.
- H2O + 5,10-Methenyltetrahydrofolate <=> 10-Formyltetrahydrofolate + H+ in the cytosol. Methenyltetrahydrofolate Cyclohydrolase (EC 3.5.4.9), encoded by (CUO_RS09140 or CUO_RS06110 or WP_002320222.1 or WP_002313787.1) or ((CUO_RS05820 or CUO_RS09130) and (CUO_RS09130 or CUO_RS05820)). Rhea 23703; KEGG R01655; MetaNetX MNXR101748.
- 5-Formiminotetrahydrofolate + L-glutamate <=> N-Formimidoyl-L-glutamate + H+ + 5,6,7,8-Tetrahydrofolate in the cytosol. Glutamate formiminotransferase (EC 2.1.2.5) @ Glutamate formyltransferase, encoded by CUO_RS12690 or WP_002310428.1. MetaNetX MNXR32839.
- Glycine + NAD+ + 5,6,7,8-Tetrahydrofolate => CO2 + 5,10-Methylenetetrahydrofolate + NADH + Ammonium in the cytosol. Glycine Cleavage System (EC 2.1.2.10), encoded by WP_002313843.1 or CUO_RS04005. MetaNetX MNXR83036.
- 5-Methyltetrahydrofolate + NADP+ <=> 2 H+ + 5,10-Methylenetetrahydrofolate + NADPH in the cytosol. methylenetetrahydrofolate reductase NADPH2 (EC 1.5.1.20), no gene assigned. MetaNetX MNXR3645.
- 5,10-Methylenetetrahydrofolate + NADP+ <=> 5,10-Methenyltetrahydrofolate + NADPH in the cytosol. Methylenetetrahydrofolate Dehydrogenase (NADP) (EC 1.5.1.5), encoded by (CUO_RS09130 or CUO_RS05820) and (CUO_RS09130 or CUO_RS05820). Rhea 22815; KEGG R01220; MetaNetX MNXR101749.
- 5-formyltetrahydrofolate(2-) + H+ <=> H2O + 5,10-Methenyltetrahydrofolate in the cytosol. aminomethyltransferase, encoded by WP_002313843.1 or CUO_RS04005. MetaNetX MNXR2272.
- 5-Formiminotetrahydrofolate + 2 H+ <=> 5,10-Methenyltetrahydrofolate + Ammonium in the cytosol. Formiminotetrahydrofolate Cyclodeaminase (Ec 4.3.1.4) (EC 3.2.1.18), encoded by CUO_RS09135. MetaNetX MNXR82885.
- N2-Formyl-N1-(5-phospho-D-ribosyl)glycinamide + 2 H+ + 5,6,7,8-Tetrahydrofolate <=> N1-(5-Phospho-D-ribosyl)glycinamide + H2O + 5,10-Methenyltetrahydrofolate in the cytosol. rxn03005, encoded by CUO_RS04005 or WP_002313843.1.
- 7,8-dihydroneopterin 3-triphosphate(4-) + 3 H2O => Dihydroneopterin + 2 H+ + 3 phosphate in the cytosol. alkaline phosphatase (Dihydroneopterin) (EC 3.1.3.1), encoded by WP_002320151.1 or WP_002316466.1. MetaNetX MNXR603.
- meso-2,6-Diaminoheptanedioate + H2O + NADP+ <=> H+ + L-2-Amino-6-oxopimelate + NADPH + Ammonium in the cytosol. Meso-diaminopimelate D-dehydrogenase (EC 1.4.1.16), encoded by 791161.5.968.peg. MetaNetX MNXR93769.
- 2-Amino-4-hydroxy-6-hydroxymethyl-7,8-dihydropteridine + 4-Aminobenzoate => Dihydropteroate + H2O in the cytosol. dihydropteroate synthase (EC 2.5.1.15), encoded by WP_002292023.1. MetaNetX MNXR1587.
- ATP + Dihydropteroate + L-glutamate => ADP + 7,8-Dihydrofolate + H+ + phosphate in the cytosol. dihydrofolate synthase (EC 6.3.2.12), encoded by 791161.5.1011_11_19.peg or 791161.5.1107_11_19.peg. MetaNetX MNXR32670.
- 7,8-Dihydrofolate + NADP+ <=> Folate + NADPH in the cytosol. dihydrofolate reductase (EC 1.5.1.3), encoded by CUO_RS10430 or CUO_RS04950 or WP_002308859.1 or CUO_RS07630 or WP_002313876.1 or WP_002320325.1. MetaNetX MNXR2269.
- 5-formyltetrahydrofolate(2-) + ATP => ADP + 5,10-Methenyltetrahydrofolate + phosphate in the cytosol. 5-Formethyltetrahydrofolate Cyclo-Ligase (EC 6.3.3.2), encoded by CUO_RS07605 or WP_002320219.1 or CUO_RS09125 or WP_002313635.1. Rhea 10491; KEGG R02301; MetaNetX MNXR99668.